A KEGG organism pathway
Organism: Escherichia coli O45:K1:H7 S88 (ExPEC) (Prokaryotes > Bacteria > Enterobacteria > Escherichia)
Derived from the reference map by orthology, which does not show that the pathway is active here.

## Reaction sequence 1
1. L-Aspartate => 4-Phospho-L-aspartate. ATP + L-Aspartate <=> ADP + 4-Phospho-L-aspartate (R00480, EC 2.7.2.4). Catalysed by aspartate kinase: lysC (ECS88_4497); bifunctional aspartokinase / homoserine dehydrogenase 1: thrA (ECS88_0002); bifunctional aspartokinase / homoserine dehydrogenase 2: metL (ECS88_4391).
2. 4-Phospho-L-aspartate => L-Aspartate 4-semialdehyde. L-Aspartate 4-semialdehyde + Orthophosphate + NADP+ <=> 4-Phospho-L-aspartate + NADPH + H+ (R02291, EC 1.2.1.11). Catalysed by aspartate-semialdehyde dehydrogenase: asd (ECS88_3831).
3. L-Aspartate 4-semialdehyde <=> L-Homoserine. L-Homoserine + NAD+ <=> L-Aspartate 4-semialdehyde + NADH + H+ (R01773, EC 1.1.1.3). Catalysed by bifunctional aspartokinase / homoserine dehydrogenase 1: thrA; bifunctional aspartokinase / homoserine dehydrogenase 2: metL. Alternatively: L-Homoserine + NADP+ <=> L-Aspartate 4-semialdehyde + NADPH + H+ (R01775, EC 1.1.1.3). Catalysed by bifunctional aspartokinase / homoserine dehydrogenase 1: thrA; bifunctional aspartokinase / homoserine dehydrogenase 2: metL.
4. L-Homoserine => O-Phospho-L-homoserine. ATP + L-Homoserine <=> ADP + O-Phospho-L-homoserine (R01771, EC 2.7.1.39). Catalysed by homoserine kinase: thrB (ECS88_0003).
5. O-Phospho-L-homoserine => L-Threonine. O-Phospho-L-homoserine + H2O <=> L-Threonine + Orthophosphate (R01466, EC 4.2.3.1). Catalysed by threonine synthase: thrC (ECS88_0004).

## Reaction sequence 2
1. 3-Phospho-D-glycerate <=> 3-Phosphonooxypyruvate. 3-Phospho-D-glycerate + NAD+ <=> 3-Phosphonooxypyruvate + NADH + H+ (R01513, EC 1.1.1.95). Catalysed by D-3-phosphoglycerate dehydrogenase / 2-oxoglutarate reductase: serA (ECS88_3192), ECS88_3107.
2. 3-Phosphonooxypyruvate <=> O-Phospho-L-serine. O-Phospho-L-serine + 2-Oxoglutarate <=> 3-Phosphonooxypyruvate + L-Glutamate (R04173, EC 2.6.1.52). Catalysed by phosphoserine aminotransferase: serC (ECS88_0935).
3. O-Phospho-L-serine => L-Serine. O-Phospho-L-serine + H2O <=> L-Serine + Orthophosphate (R00582, EC 3.1.3.3). Catalysed by phosphoserine phosphatase: serB (ECS88_5069).

## Reaction sequence 3
1. Choline => Betaine aldehyde. Choline + Acceptor <=> Betaine aldehyde + Reduced acceptor (R01025, EC 1.1.99.1). Catalysed by choline dehydrogenase: betA (ECS88_0319).
2. Betaine aldehyde => Betaine. Betaine aldehyde + NAD+ + H2O <=> Betaine + NADH + 2 H+ (R02565, EC 1.2.1.8). Catalysed by betaine-aldehyde dehydrogenase: betB (ECS88_0320). Alternatively: Betaine aldehyde + NADP+ + H2O <=> Betaine + NADPH + 2 H+ (R02566, EC 1.2.1.8). Catalysed by betaine-aldehyde dehydrogenase: betB.

## Reaction sequence 4
1. Glycine + Lipoylprotein <=> [Protein]-S8-aminomethyldihydrolipoyllysine + CO2 (R03425, EC 1.4.4.2). Catalysed by glycine cleavage system P protein (glycine dehydrogenase): gcvP (ECS88_3182).
2. [Protein]-S8-aminomethyldihydrolipoyllysine + Tetrahydrofolate <=> Dihydrolipoylprotein + 5,10-Methylenetetrahydrofolate + Ammonia (R04125, EC 2.1.2.10). Catalysed by glycine cleavage system T protein (aminomethyltransferase): gcvT (ECS88_3184).
3. Dihydrolipoylprotein => Lipoylprotein. Dihydrolipoylprotein + NAD+ <=> Lipoylprotein + NADH + H+ (R03815, EC 1.8.1.4). Catalysed by dihydrolipoyl dehydrogenase: lpd (ECS88_0125), ECS88_4536.
4. From the substrate of step 2: Glycine + Tetrahydrofolate => Ammonia + 5,10-Methylenetetrahydrofolate. Glycine + Tetrahydrofolate + NAD+ <=> 5,10-Methylenetetrahydrofolate + Ammonia + CO2 + NADH + H+ (R01221, EC 1.4.1.27). Catalysed by glycine cleavage system P protein (glycine dehydrogenase): gcvP; dihydrolipoyl dehydrogenase: lpd, ECS88_4536; glycine cleavage system T protein (aminomethyltransferase): gcvT; glycine cleavage system H protein: gcvH (ECS88_3183).

## Further reactions
- Glycine <=> L-Serine. 5,10-Methylenetetrahydrofolate + Glycine + H2O <=> Tetrahydrofolate + L-Serine (R00945, EC 2.1.2.1). Catalysed by glycine hydroxymethyltransferase: glyA (ECS88_2721).
- L-Serine => Pyruvate. L-Serine <=> Pyruvate + Ammonia (R00220, EC 4.3.1.17, 4.3.1.19). Catalysed by L-serine dehydratase: sdaB (ECS88_3066), tdcG (ECS88_3505), sdaA (ECS88_1866); threonine dehydratase: tdcB (ECS88_3510), ilvA (ECS88_4195).
- L-Threonine <=> Glycine. L-Threonine <=> Glycine + Acetaldehyde (R00751, EC 4.1.2.48). Catalysed by threonine aldolase: ltaE (ECS88_0891).
- Glycine <=> L-2-Amino-3-oxobutanoic acid. Acetyl-CoA + Glycine <=> CoA + L-2-Amino-3-oxobutanoic acid (R00371, EC 2.3.1.29). Catalysed by glycine C-acetyltransferase: kbl (ECS88_4034).
- Glycine <=> L-Allothreonine. L-Allothreonine <=> Glycine + Acetaldehyde (R06171, EC 4.1.2.48). Catalysed by threonine aldolase: ltaE.
- L-Allothreonine => L-2-Amino-3-oxobutanoic acid. L-Allothreonine + NADP+ <=> L-2-Amino-3-oxobutanoic acid + NADPH + H+ (R10851, EC 1.1.1.381). Catalysed by 3-hydroxy acid dehydrogenase / malonic semialdehyde reductase: ydfG (ECS88_1619).
- L-Threonine => 2-Oxobutanoate. L-Threonine <=> 2-Oxobutanoate + Ammonia (R00996, EC 4.3.1.19). Catalysed by threonine dehydratase: tdcB, ilvA.
- L-Threonine => L-2-Amino-3-oxobutanoic acid. L-Threonine + NAD+ <=> L-2-Amino-3-oxobutanoic acid + NADH + H+ (R01465, EC 1.1.1.103). Catalysed by threonine 3-dehydrogenase: tdh (ECS88_4033).
- L-Serine <=> D-Serine (R00589, EC 5.1.1.10). Catalysed by amino-acid racemase: ygeA (ECS88_3137).
- D-Serine <=> Pyruvate. D-Serine <=> Pyruvate + Ammonia (R00221, EC 4.3.1.18). Catalysed by D-serine dehydratase: dsdA (ECS88_2560).
- L-Serine => Phosphatidylserine. CDP-diacylglycerol + L-Serine <=> CMP + Phosphatidylserine (R01800, EC 2.7.8.8). Catalysed by CDP-diacylglycerol---serine O-phosphatidyltransferase: pssA (ECS88_2760).
- L-Serine => L-Tryptophan. L-Serine + Indoleglycerol phosphate <=> L-Tryptophan + D-Glyceraldehyde 3-phosphate + H2O (R02722, EC 4.2.1.20). Catalysed by tryptophan synthase alpha chain: trpA (ECS88_1395); tryptophan synthase beta chain: trpB (ECS88_1396).
- D-Glycerate <=> Hydroxypyruvate. D-Glycerate + NAD+ <=> Hydroxypyruvate + NADH + H+ (R01388, EC 1.1.1.81). Catalysed by glyoxylate/hydroxypyruvate/2-ketogluconate reductase: tiaE (ECS88_3972); glyoxylate/hydroxypyruvate reductase: ycdW (ECS88_1044).
- D-Glycerate <=> Hydroxypyruvate. D-Glycerate + NADP+ <=> Hydroxypyruvate + NADPH + H+ (R01392, EC 1.1.1.79, 1.1.1.81). Catalysed by glyoxylate/hydroxypyruvate/2-ketogluconate reductase: tiaE; glyoxylate/hydroxypyruvate reductase: ycdW.
- D-Glycerate => 2-Phospho-D-glycerate. D-Glycerate + ATP <=> 2-Phospho-D-glycerate + ADP (R08572, EC 2.7.1.165). Catalysed by glycerate 2-kinase: glxK (ECS88_0513), garK (ECS88_3512).
- 2-Phospho-D-glycerate <=> 3-Phospho-D-glycerate (R01518, EC 5.4.2.11, 5.4.2.12). Catalysed by 2,3-bisphosphoglycerate-dependent phosphoglycerate mutase: gpmA (ECS88_0771); 2,3-bisphosphoglycerate-independent phosphoglycerate mutase: gpmI (ECS88_4029); 2,3-bisphosphoglycerate-dependent phosphoglycerate mutase: ytjC (ECS88_5078).

Name of this pathway: Glycine, serine and threonine metabolism - Escherichia coli O45:K1:H7 S88 (ExPEC)
KEGG pathway ecz00260
Class: Metabolism > Amino acid metabolism

## Modules complete in this genome
- Serine biosynthesis, glycerate-3P => serine (M00020)
- Threonine biosynthesis, aspartate => homoserine => threonine (M00018)
- Betaine biosynthesis, choline => betaine (M00555)
- Glycine cleavage system (M00621)
